One subsystem of Pseudomonas_SEED_model (Waschina/gapseqEval), a genome-scale metabolic model of an organism or community that the file does not name: 3 reactions and 5 genes.
The model file names no subsystems; reactions are grouped by the subsystem or pathway that their identifiers have in BiGG, VMH, KEGG or MetaCyc, so a group may be only a fragment of its pathway.

1. ATP:D-tagatose-6-phosphate 1-phosphotransferase, EC 2.7.1.11, 2.7.1.144, 2.7.1.56
   ATP + D-Tagatose 6-phosphate <-> ADP + H+ + D-Tagatose 1,6-biphosphate  (cytosol_0)
   Genes: 6666666.524384.peg.3771 and unknown gene

2. UDPglucose 4-epimerase, EC 5.1.3.2
   UDP-glucose <-> UDP-galactose  (cytosol_0)
   Genes: 6666666.524384.peg.4299 or 6666666.524384.peg.3334 or 6666666.524384.peg.1458

3. 2 dehydro 3 deoxy D galactonate 6 phosphate D glyceraldehyde 3 phosphate lyase pyruvate forming, EC 4.1.2.21, 4.1.2.55
   2-Dehydro-3-deoxy-D-galactonate 6-phosphate <-> Pyruvate + Glyceraldehyde3-phosphate  (cytosol_0)
   Genes: 6666666.524384.peg.621

Genes: 6666666.524384.peg.3771, 6666666.524384.peg.4299, 6666666.524384.peg.3334, 6666666.524384.peg.1458, 6666666.524384.peg.621

Subsystem: Galactose metabolism